568813.3 (emmamglass/PATHGENN): Valine, leucine and isoleucine degradation
Organism: Streptococcus suis SC84
10 reactions and 3 genes.
The model file names no subsystems; reactions are grouped by the subsystem or pathway that their identifiers have in BiGG, VMH, KEGG or MetaCyc, so a group may be only a fragment of its pathway.
The model names genes by KEGG entries, such as dex:HWD60_13890. These are probably homologs, not this organism's own genes.

1. (S)-3-Hydroxyisobutyryl-CoA hydro-lyase (rxn02949_c), EC 4.2.1.17
   Methacrylyl-CoA + H2O <=> (S)-3-Hydroxyisobutyryl-CoA  (cytosol)
   Genes: dex:HWD60_13890

2. Enoyl-Coa Hydratase, 3-Hydroxyisovaleryl-Coa Forming (rxn35541_c), EC 4.2.1.17
   Dimethylacryloyl-CoA + H2O <=> 3-Hydroxyisovaleryl-CoA  (cytosol)
   Genes: dex:HWD60_13890

3. Unsaturated Acyl-Coa Hydratase (rxn37861_c), EC 4.2.1.17
   2-methyl-3-hydroxy-butyryl-CoA <=> Tiglyl-CoA + H2O  (cytosol)
   Genes: dex:HWD60_13890

4. Valine Transaminase (rxn38055_c), EC 2.6.1.42, 2.6.1.6
   L-Valine + 2-Oxoglutarate <=> L-Glutamate + 3-Methyl-2-oxobutanoate  (cytosol)
   Genes: ssb:SSUBM407_1115

5. Isoleucine Transaminase (rxn38053_c), EC 2.6.1.42
   L-Isoleucine + 2-Oxoglutarate <=> L-Glutamate + 3MOP  (cytosol)
   Genes: ssb:SSUBM407_1115

6. BRANCHED-CHAINAMINOTRANSFERLEU-RXN (rxn38054_c), EC 2.6.1.42, 2.6.1.6, 2.6.1.67
   L-Leucine + 2-Oxoglutarate <=> L-Glutamate + 4MOP  (cytosol)
   Genes: ssb:SSUBM407_1115

7. 3-methyl-2-oxobutanoate dehydrogenase, 4-Methyl-2-oxopentanoate transforming (rxn35554_c), EC 1.2.4.4
   4MOP + TPP + H+ <=> 3-Methyl-1-hydroxybutyl-TPP + CO2  (cytosol)
   Genes: vbs:EGM51_15505

8. 3-methyl-2-oxobutanoate dehydrogenase, 3-Methyl-2-oxopentanoate transforming (rxn35553_c), EC 1.2.4.4
   3MOP + TPP + H+ <=> 2-Methyl-1-hydroxybutyl-TPP + CO2  (cytosol)
   Genes: vbs:EGM51_15505

9. 3-methyl-2-oxobutanoate dehydrogenase (rxn35549_c), EC 1.2.4.4
   TPP + H+ + 3-Methyl-2-oxobutanoate <=> CO2 + 2-Methyl-1-hydroxypropyl-TPP  (cytosol)
   Genes: vbs:EGM51_15505

10. 3-methyl-2-oxobutanoate dehydrogenase, 2-Methyl-1-hydroxypropyl-ThPP transforming (rxn35551_c), EC 1.2.4.4
   2-Methyl-1-hydroxypropyl-TPP + Lipoamide <=> TPP + S-(2-Methylpropionyl)-dihydrolipoamide  (cytosol)
   Genes: vbs:EGM51_15505

Genes: vbs:EGM51_15505, dex:HWD60_13890, ssb:SSUBM407_1115